RECON4_modified (SysBioChalmers/EnzymeConstrained_humanModels): Aminoacyl-tRNA biosynthesis
Organism: an organism or community that the file does not name
21 reactions and 39 genes.

reaction | equation | compartment | EC | gene rule | PMID
HMR_5130 | ATP + tRNA(tyr) + tyrosine -> AMP + L-tyrosyl-tRNA(tyr) + PPi | cytosol | 6.1.1.1 | YARS or YARS2 | -
HMR_5131 | alanine + ATP + tRNA(ala) -> AMP + L-alanyl-tRNA(ala) + PPi | cytosol | 6.1.1.7 | AARS or AARS2 | -
HMR_5132 | arginine + ATP + tRNA(arg) -> AMP + L-arginyl-tRNA(arg) + PPi | cytosol | 6.1.1.19 | RARS or RARS2 | -
HMR_5133 | asparagine + ATP + tRNA(asn) -> AMP + L-asparaginyl-tRNA(asn) + PPi | cytosol | 6.1.1.22 | NARS or NARS2 | -
HMR_5134 | aspartate + ATP + tRNA(asp) -> AMP + L-aspartyl-tRNA(asp) + PPi | cytosol | 6.1.1.12 | DARS or DARS2 | -
HMR_5135 | ATP + cysteine + tRNA(cys) -> AMP + L-cysteinyl-tRNA(cys) + PPi | cytosol | 6.1.1.16 | CARS or CARS2 | -
HMR_5136 | ATP + glutamine + tRNA(gln) -> AMP + L-glutaminyl-tRNA(gln) + PPi | cytosol | 6.1.1.18 | QARS | -
HMR_5137 | ATP + glutamate + tRNA(glu) -> AMP + L-glutamyl-tRNA(glu) + PPi | cytosol | 6.1.1.17 | EARS2 or EPRS | -
HMR_5138 | ATP + glycine + tRNA(gly) -> AMP + glycyl-tRNA(gly) + PPi | cytosol | 6.1.1.14 | GARS | -
HMR_5139 | ATP + histidine + tRNA(his) -> AMP + L-histidyl-tRNA(his) + PPi | cytosol | 6.1.1.21 | HARS2 or HARS | -
HMR_5140 | ATP + isoleucine + tRNA(ile) -> AMP + L-isoleucyl-tRNA(ile) + PPi | cytosol | 6.1.1.5 | IARS2 or IARS | -
HMR_5141 | ATP + leucine + tRNA(leu) -> AMP + L-leucyl-tRNA(leu) + PPi | cytosol | 6.1.1.4 | LARS2 or LARS | -
HMR_5142 | ATP + lysine + tRNA(lys) -> AMP + L-lysyl-tRNA(lys) + PPi | cytosol | 6.1.1.6 | KARS | -
HMR_5143 | ATP + methionine + tRNA(met) -> AMP + L-methionyl-tRNA(met) + PPi | cytosol | 6.1.1.10 | MARS or MARS2 | -
HMR_5144 | 10-formyl-THF + L-methionyl-tRNA(met) -> N-formylmethionyl-tRNA + THF | cytosol | 2.1.2.9 | MTFMT | -
HMR_5145 | ATP + phenylalanine + tRNA(phe) -> AMP + L-phenylalanyl-tRNA(phe) + PPi | cytosol | 6.1.1.20 | FARSB or FARS2 or FARSA | -
HMR_5146 | ATP + proline + tRNA(pro) -> AMP + L-prolyl-tRNA(pro) + PPi | cytosol | 6.1.1.15 | EPRS or PARS2 | -
HMR_5147 | ATP + serine + tRNA(ser) -> AMP + L-seryl-tRNA(ser) + PPi | cytosol | 6.1.1.11 | SARS or SARS2 | -
HMR_5148 | ATP + threonine + tRNA(thr) -> AMP + L-threonyl-tRNA(thr) + PPi | cytosol | 6.1.1.3 | TARS or TARS2 or TARSL2 | -
HMR_5149 | ATP + tRNA(trp) + tryptophan -> AMP + L-tryptophanyl-tRNA(trp) + PPi | cytosol | 6.1.1.2 | WARS2 or WARS | -
HMR_5150 | ATP + tRNA(val) + valine -> AMP + L-valyl-tRNA(val) + PPi | cytosol | 6.1.1.9 | VARS2 or VARS | -

Genes: YARS, YARS2, AARS, AARS2, RARS, RARS2, NARS, NARS2, DARS, DARS2, CARS, CARS2, QARS, EARS2, EPRS, GARS, HARS2, HARS, IARS2, IARS, LARS2, LARS, KARS, MARS, MARS2, MTFMT, FARSB, FARS2, FARSA, PARS2, SARS, SARS2, TARS, TARS2, TARSL2, WARS2, WARS, VARS2, VARS